Arginine and Proline Metabolism in Nitrosomonas europaea
Subsystem of iGC535_HCO3High (abzuniga22/gem3), a genome-scale metabolic model of Nitrosomonas europaea. It holds 17 reactions and 15 genes.

- N2-Acetyl-L-ornithine + 2-Oxoglutarate <=> N-Acetyl-L-glutamate 5-semialdehyde + L-Glutamate in the cytosol. Acetylornithine transaminase (EC 2.6.1.11), encoded by ALW85_RS07530.
- N-Acetyl-L-glutamate 5-semialdehyde + NADP+ + Phosphate <=> N-Acetyl-L-glutamyl 5-phosphate + H+ + NADPH in the cytosol. N-acetyl-g-glutamyl-phosphate reductase (EC 1.2.1.38), encoded by ALW85_RS07750.
- Acetyl-CoA + L-Glutamate => N-Acetyl-L-glutamate + CoA + H+ in the cytosol. N-acetylglutamate synthase (EC 2.3.1.1), encoded by ALW85_RS04065.
- N-Acetyl-L-glutamate + ATP => N-Acetyl-L-glutamyl 5-phosphate + ADP in the cytosol. Acetylglutamate kinase (EC 2.7.2.8), encoded by ALW85_RS05240.
- N2-Acetyl-L-ornithine + L-Glutamate <=> N-Acetyl-L-glutamate + Ornithine in the cytosol. Ornithine transacetylase (EC 2.3.1.35), encoded by ALW85_RS11565.
- Carbamoyl phosphate + Ornithine <=> L-Citrulline + H+ + Phosphate in the cytosol. Ornithine carbamoyltransferase (EC 2.1.3.3), encoded by ALW85_RS07525.
- ATP + L-Glutamate => ADP + L-Glutamate 5-phosphate in the cytosol. Glutamate 5-kinase (EC 2.7.2.11), encoded by ALW85_RS06715.
- L-Glutamate 5-phosphate + H+ + NADPH => L-Glutamate 5-semialdehyde + NADP+ + Phosphate in the cytosol. Glutamate-5-semialdehyde dehydrogenase (EC 1.2.1.41), encoded by ALW85_RS11265.
- L-Glutamate 5-semialdehyde <=> 1-Pyrroline-5-carboxylate + H+ + H2O in the cytosol. L-glutamate 5-semialdehyde dehydratase (spontaneous), no gene assigned.
- 1-Pyrroline-5-carboxylate + 2 H+ + NADPH => NADP+ + L-Proline in the cytosol. Pyrroline-5-carboxylate reductase (EC 1.5.1.2), encoded by ALW85_RS02080.
- 1-Pyrroline-5-carboxylate + 2 H+ + NADH => NAD+ + L-Proline in the cytosol. Pyrroline-5-carboxylate reductase(nadh) (EC 1.5.1.2, 1.5.99.8), encoded by ALW85_RS02080.
- H2O + NAD+ + Succinic semialdehyde => 2 H+ + NADH + Succinate in the cytosol. Succinate-semialdehyde dehydrogenase (NAD) (EC 1.2.1.16, 1.2.1.24), encoded by ALW85_RS10410.
- H2O + Agmatine => Putrescine + Urea in the cytosol. Agmatinase (EC 3.5.3.11), encoded by ALW85_RS05945. Reaction included by getModelFromHomology
- 2-Oxoglutarate + Putrescine => 4-Aminobutanal + L-Glutamate in the cytosol. Putrescine Transaminase (EC 2.6.1.29, 2.6.1.82), encoded by ALW85_RS00750.
- S-Adenosylmethioninamine + Putrescine => 5-Methylthioadenosine + H+ + Spermidine in the cytosol. Spermidine synthase (EC 2.5.1.16), encoded by ALW85_RS01830.
- H2O + L-Prolinylglycine => Glycine + L-Proline in the cytosol. Aminopeptidase (pro-gly), encoded by ALW85_RS02330 or ALW85_RS03285. Reaction included by getModelFromHomology
- H2O + NADP+ + Succinic semialdehyde => 2 H+ + NADPH + Succinate in the cytosol. Succinate-semialdehyde dehydrogenase (NADP) (EC 1.2.1.16, 1.2.1.79), encoded by ALW85_RS10410. Reaction included by getModelFromHomology

Genes: ALW85_RS05240, ALW85_RS04065, ALW85_RS07530, ALW85_RS07750, ALW85_RS11265, ALW85_RS06715, ALW85_RS07525, ALW85_RS11565, ALW85_RS02080, ALW85_RS00750, ALW85_RS01830, ALW85_RS10410, ALW85_RS05945, ALW85_RS02330, ALW85_RS03285